Pathway: Metabolic pathways - Laribacter hongkongensis (part 5 of 7)
KEGG pathway lhk01100
Organism: Laribacter hongkongensis (Prokaryotes > Bacteria > Betaproteobacteria > Laribacter)
Projected from a reference pathway through KEGG orthologs, so not all of it need apply to this organism.
Only part of this genome's gene assignments is listed here.

## GABA biosynthesis, prokaryotes, putrescine => GABA (module M00136, partly present)
3) gamma-Glutamyl-gamma-aminobutyraldehyde <=> 4-(L-gamma-Glutamylamino)butanoate. gamma-Glutamyl-gamma-aminobutyraldehyde + NAD+ + H2O <=> 4-(L-gamma-Glutamylamino)butanoate + NADH + H+ (R07417, EC 1.2.1.99). Catalysed by 4-(gamma-glutamylamino)butanal dehydrogenase: LHK_02213. Alternatively: gamma-Glutamyl-gamma-aminobutyraldehyde + NADP+ + H2O <=> 4-(L-gamma-Glutamylamino)butanoate + NADPH + H+ (R07418, EC 1.2.1.99). Catalysed by 4-(gamma-glutamylamino)butanal dehydrogenase: LHK_02213.
4) 4-(L-gamma-Glutamylamino)butanoate <=> 4-Aminobutanoate. Reaction R07419.

## Isoleucine biosynthesis, pyruvate => 2-oxobutanoate (module M00535, partly present)
1) Pyruvate <=> (R)-2-Methylmalate. Reaction R07399.
2) (R)-2-Methylmalate <=> 2-Methylmaleate. (R)-2-Methylmalate <=> 2-Methylmaleate + H2O (R03896, EC 4.2.1.35). Catalysed by 3-isopropylmalate/(R)-2-methylmalate dehydratase large subunit: leu2; 3-isopropylmalate/(R)-2-methylmalate dehydratase small subunit: leuD2.
3) 2-Methylmaleate <=> D-erythro-3-Methylmalate. 2-Methylmaleate + H2O <=> D-erythro-3-Methylmalate (R03898, EC 4.2.1.35). Catalysed by 3-isopropylmalate/(R)-2-methylmalate dehydratase large subunit: leu2; 3-isopropylmalate/(R)-2-methylmalate dehydratase small subunit: leuD2.
4) D-erythro-3-Methylmalate <=> 2-Oxobutanoate. 2-Oxobutanoate + CO2 + NADH + H+ <=> D-erythro-3-Methylmalate + NAD+ (R00994, EC 1.1.1.85). Catalysed by 3-isopropylmalate dehydrogenase: leuB.

## Guanine ribonucleotide degradation, GMP => Urate (module M00959, partly present)
1) GMP <=> Guanosine. GMP + H2O <=> Guanosine + Orthophosphate (R01227, EC 3.1.3.5). Catalysed by 5'/3'-nucleotidase: surE.
2) Guanosine <=> Guanine. Guanosine + Orthophosphate <=> Guanine + alpha-D-Ribose 1-phosphate (R02147, EC 2.4.2.1). Catalysed by purine-nucleoside/S-methyl-5'-thioadenosine phosphorylase / adenosine deaminase: LHK_02221; purine/pyrimidine-nucleoside phosphorylase: LHK_01600.
3) Guanine <=> Xanthine. Guanine + H2O <=> Xanthine + Ammonia (R01676, EC 3.5.4.3). Catalysed by guanine deaminase: LHK_00151.
4) Xanthine <=> Urate. Reaction R02103 or R02107.

## C10-C20 isoprenoid biosynthesis, bacteria (module M00364, partly present)
1) Dimethylallyl diphosphate + Isopentenyl diphosphate <=> Geranyl diphosphate. Dimethylallyl diphosphate + Isopentenyl diphosphate <=> Diphosphate + Geranyl diphosphate (R01658, EC 2.5.1.1). Catalysed by farnesyl diphosphate synthase: ispA (LHK_02323).
2) Geranyl diphosphate + Isopentenyl diphosphate <=> trans,trans-Farnesyl diphosphate. Geranyl diphosphate + Isopentenyl diphosphate <=> Diphosphate + trans,trans-Farnesyl diphosphate (R02003, EC 2.5.1.10). Catalysed by farnesyl diphosphate synthase: ispA.
3) trans,trans-Farnesyl diphosphate + Isopentenyl diphosphate <=> Geranylgeranyl diphosphate. Reaction R02061.

## UDP-Glc biosynthesis, Glc => UDP-Glc (module M00549, partly present)
1) alpha-D-Glucose <=> alpha-D-Glucose 6-phosphate. Reaction R01786 or R02189.
2) alpha-D-Glucose 6-phosphate <=> D-Glucose 1-phosphate. D-Glucose 1-phosphate <=> alpha-D-Glucose 6-phosphate (R00959, EC 5.4.2.2). Catalysed by phosphomannomutase / phosphoglucomutase: algC.
3) D-Glucose 1-phosphate <=> UDP-glucose. UTP + D-Glucose 1-phosphate <=> Diphosphate + UDP-glucose (R00289, EC 2.7.7.9). Catalysed by UTP--glucose-1-phosphate uridylyltransferase: galU (LHK_02876).

## Dissimilatory nitrate reduction, nitrate => ammonia (module M00530, partly present)
1) Nitrate <=> Nitrite. Nitrite + Acceptor + H2O <=> Nitrate + Reduced acceptor (R00798, EC 1.7.99.-). Catalysed by nitrate reductase (cytochrome): napA (LHK_02081); nitrate reductase (cytochrome), electron transfer subunit: LHK_02084. Alternatively: 2 Ferrocytochrome + Nitrate <=> 2 Ferricytochrome + Nitrite + H2O (R03071, EC 1.9.6.1). Catalysed by nitrate reductase (cytochrome): napA.
2) Nitrite <=> Ammonia. Reaction R00787 or R05712.

## GDP-DDmanHep biosynthesis, sedoheptulose-7P => GDP-DDmanHep (module M01028, partly present)
1) Sedoheptulose 7-phosphate <=> D-glycero-alpha-D-manno-Heptose 7-phosphate (R09769, EC 5.3.1.28). Catalysed by D-sedoheptulose 7-phosphate isomerase: gmhA.
2) D-glycero-alpha-D-manno-Heptose 7-phosphate <=> D-glycero-alpha-D-manno-Heptose 1,7-bisphosphate. Reaction R09770.
3) D-glycero-alpha-D-manno-Heptose 1,7-bisphosphate <=> D-glycero-alpha-D-manno-Heptose 1-phosphate. D-glycero-alpha-D-manno-Heptose 1,7-bisphosphate + H2O <=> D-glycero-alpha-D-manno-Heptose 1-phosphate + Orthophosphate (R09771, EC 3.1.3.83). Catalysed by D-glycero-D-manno-heptose 1,7-bisphosphate phosphatase: LHK_00749.
4) D-glycero-alpha-D-manno-Heptose 1-phosphate <=> GDP-D-glycero-alpha-D-manno-heptose. Reaction R09772.

## Dimethylsulfoniopropionate (DMSP) degradation, demethylation pathway, DMSP => methanethiol (module M00990, partly present)
1) S,S-Dimethyl-beta-propiothetin <=> 3-(Methylthio)propanoate. Reaction R10333.
2) 3-(Methylthio)propanoate <=> 3-(Methylthio)propanoyl-CoA. ATP + 3-(Methylthio)propanoate + CoA <=> AMP + Diphosphate + 3-(Methylthio)propanoyl-CoA (R10820, EC 6.2.1.44). Catalysed by 3-(methylthio)propionyl---CoA ligase: LHK_02140.
3) 3-(Methylthio)propanoyl-CoA <=> 3-(Methylthio)acryloyl-CoA. 3-(Methylthio)propanoyl-CoA + Acceptor <=> 3-(Methylthio)acryloyl-CoA + Reduced acceptor (R11130, EC 1.3.99.41). Catalysed by 3-(methylsulfanyl)propanoyl-CoA dehydrogenase: LHK_02264, LHK_02910.
4) 3-(Methylthio)acryloyl-CoA <=> Methanethiol + Acetaldehyde. Reaction R10936.

## Further reactions
  3-Oxopropanoate <=> 3-Hydroxypropanoate. 3-Hydroxypropanoate + NADP+ <=> 3-Oxopropanoate + NADPH + H+ (R09289, EC 1.1.1.-). Catalysed by 3-hydroxypropanoate dehydrogenase: LHK_01953.
  3-Hydroxypropionyl-CoA <=> Propenoyl-CoA. 3-Hydroxypropionyl-CoA <=> Propenoyl-CoA + H2O (R03045, EC 4.2.1.17). Catalysed by enoyl-CoA hydratase: LHK_00990.
  2-Hydroxymuconate <=> gamma-Oxalocrotonate (R03966, EC 5.3.2.6). Catalysed by 4-oxalocrotonate tautomerase: LHK_02288.
  2-Hydroxy-5-methyl-cis,cis-muconate <=> 2-Oxo-5-methyl-cis-muconate (R05389, EC 5.3.2.6). Catalysed by 4-oxalocrotonate tautomerase: LHK_02288.
  3-Oxo-OPC8-CoA <=> OPC6-CoA. OPC6-CoA + Acetyl-CoA <=> CoA + 3-Oxo-OPC8-CoA (R07891, EC 2.3.1.16). Catalysed by acetyl-CoA acyltransferase: fadA.
  3-Oxo-OPC6-CoA <=> OPC4-CoA. OPC4-CoA + Acetyl-CoA <=> CoA + 3-Oxo-OPC6-CoA (R07895, EC 2.3.1.16). Catalysed by acetyl-CoA acyltransferase: fadA.
  3-Oxo-OPC4-CoA <=> (+)-7-Isojasmonic acid CoA. (+)-7-Isojasmonic acid CoA + Acetyl-CoA <=> CoA + 3-Oxo-OPC4-CoA (R07899, EC 2.3.1.16). Catalysed by acetyl-CoA acyltransferase: fadA.
  Acetoacetyl-CoA <=> (R)-3-Hydroxybutanoyl-CoA. (R)-3-Hydroxybutanoyl-CoA + NADP+ <=> Acetoacetyl-CoA + NADPH + H+ (R01977, EC 1.1.1.36). Catalysed by acetoacetyl-CoA reductase: phaB (LHK_01110).
  (R)-3-Hydroxybutanoyl-CoA <=> Crotonoyl-CoA. (R)-3-Hydroxybutanoyl-CoA <=> Crotonoyl-CoA + H2O (R03027, EC 4.2.1.55). Catalysed by 3-hydroxybutyryl-CoA dehydratase: LHK_02914.
  2-Oxoglutarate <=> L-Glutamate. L-Glutamate + NADP+ + H2O <=> 2-Oxoglutarate + Ammonia + NADPH + H+ (R00248, EC 1.4.1.13, 1.4.1.4). Catalysed by glutamate dehydrogenase (NADP+): gdhA-1 (LHK_01886); glutamate synthase (NADPH) large chain: gltB (LHK_00718); glutamate synthase (NADPH) small chain: gltD (LHK_00719).
  5'-Methylthioadenosine <=> S-Methyl-5-thio-D-ribose 1-phosphate. 5'-Methylthioadenosine + Orthophosphate <=> Adenine + S-Methyl-5-thio-D-ribose 1-phosphate (R01402, EC 2.4.2.28). Catalysed by purine-nucleoside/S-methyl-5'-thioadenosine phosphorylase / adenosine deaminase: LHK_02221.
  Geranylgeranyl diphosphate <=> Prephytoene diphosphate. 2 Geranylgeranyl diphosphate <=> Diphosphate + Prephytoene diphosphate (R02065, EC 2.5.1.32). Catalysed by 15-cis-phytoene synthase: LHK_02043.
  Prephytoene diphosphate <=> 15-cis-Phytoene. Prephytoene diphosphate <=> Diphosphate + 15-cis-Phytoene (R04218, EC 2.5.1.32). Catalysed by 15-cis-phytoene synthase: LHK_02043.
  trans-Anhydromevalonate 5-phosphate <=> Isopentenyl phosphate. trans-Anhydromevalonate 5-phosphate <=> Isopentenyl phosphate + CO2 (R12895, EC 4.1.1.126). Catalysed by flavin prenyltransferase: LHK_02032.
  5-Oxopentanoate <=> Glutarate. 5-Oxopentanoate + NAD+ + H2O <=> Glutarate + NADH + H+ (R02401, EC 1.2.1.20). Catalysed by succinate-semialdehyde dehydrogenase / glutarate-semialdehyde dehydrogenase: gabD.
  Glutarate <=> Glutaryl-CoA. Glutarate + Succinyl-CoA <=> Glutaryl-CoA + Succinate (R13035, EC 2.8.3.-). Catalysed by glutaryl-CoA transferase: LHK_00987.
  Glutaryl-CoA <=> Crotonoyl-CoA. Glutaryl-CoA + Electron-transferring flavoprotein <=> Crotonoyl-CoA + Reduced electron-transferring flavoprotein + CO2 (R02488, EC 1.3.8.6). Catalysed by glutaryl-CoA dehydrogenase: LHK_02894.
  L-Lysine <=> D-Lysine (R00460, EC 5.1.1.10). Catalysed by amino-acid racemase: LHK_00054.
  L-2-Aminoadipate <=> 2-Oxoadipate. L-2-Aminoadipate + 2-Oxoglutarate <=> 2-Oxoadipate + L-Glutamate (R01939, EC 2.6.1.39). Catalysed by 2-aminoadipate transaminase: LHK_01065.
  Hydroxypyruvate <=> D-Glycerate. D-Glycerate + NAD+ <=> Hydroxypyruvate + NADH + H+ (R01388, EC 1.1.1.29). Catalysed by glycerate dehydrogenase: LHK_01809.
  2-Phosphoglycolate <=> Glycolate. 2-Phosphoglycolate + H2O <=> Glycolate + Orthophosphate (R01334, EC 3.1.3.18). Catalysed by phosphoglycolate phosphatase: LHK_01067, gph (LHK_01844).
  Glyoxylate + L-Glutamate <=> 2-Oxoglutarate + Glycine. Glycine + 2-Oxoglutarate <=> Glyoxylate + L-Glutamate (R00372, EC 2.6.1.-). Catalysed by 2-aminoadipate transaminase: LHK_01065.
  Glyoxylate <=> Glycine. L-Alanine + Glyoxylate <=> Pyruvate + Glycine (R00369, EC 2.6.1.-). Catalysed by 2-aminoadipate transaminase: LHK_01065.
  Uridine <=> alpha-D-Ribose 1-phosphate. Uridine + Orthophosphate <=> Uracil + alpha-D-Ribose 1-phosphate (R01876, EC 2.4.2.2). Catalysed by purine/pyrimidine-nucleoside phosphorylase: LHK_01600.
  1,4-Dihydroxy-2-naphthoate + all-trans-Polyprenyl diphosphate <=> Demethylmenaquinol. all-trans-Polyprenyl diphosphate + 1,4-Dihydroxy-2-naphthoate <=> Demethylmenaquinol + Diphosphate + CO2 (R10757, EC 2.5.1.74). Catalysed by 1,4-dihydroxy-2-naphthoate polyprenyltransferase: menA (LHK_03112).
  Demethylmenaquinol <=> Menaquinol. Demethylmenaquinol + S-Adenosyl-L-methionine <=> Menaquinol + S-Adenosyl-L-homocysteine (R09736, EC 2.1.1.163). Catalysed by demethylmenaquinone methyltransferase / 2-methoxy-6-polyprenyl-1,4-benzoquinol methylase: ubiE.
  5-Carboxy-2-pentenoyl-CoA <=> (3S)-3-Hydroxyadipyl-CoA. 5-Carboxy-2-pentenoyl-CoA + H2O <=> (3S)-3-Hydroxyadipyl-CoA (R06942, EC 4.2.1.17). Catalysed by enoyl-CoA hydratase: LHK_00990.
  (3S)-3-Hydroxyadipyl-CoA <=> 3-Oxoadipyl-CoA. (3S)-3-Hydroxyadipyl-CoA + NAD+ <=> 3-Oxoadipyl-CoA + NADH + H+ (R06941, EC 1.1.1.157). Catalysed by 3-hydroxybutyryl-CoA dehydrogenase: LHK_00208, LHK_00989.
  3-Oxoadipyl-CoA <=> Succinyl-CoA. Succinyl-CoA + Acetyl-CoA <=> CoA + 3-Oxoadipyl-CoA (R00829, EC 2.3.1.16). Catalysed by acetyl-CoA acyltransferase: fadA.
  3,4-Dihydroxy-L-phenylalanine <=> 4,5-seco-Dopa. 3,4-Dihydroxy-L-phenylalanine + Oxygen <=> 4,5-seco-Dopa (R08836, EC 1.13.11.-). Catalysed by 4,5-DOPA dioxygenase extradiol: LHK_01087.
  Oxaloacetate <=> L-Aspartate. L-Aspartate + 2-Oxoglutarate <=> Oxaloacetate + L-Glutamate (R00355, EC 2.6.1.1). Catalysed by aspartate aminotransferase: LHK_01340.
  Pyruvate <=> L-Alanine. L-Alanine + 2-Oxoglutarate <=> Pyruvate + L-Glutamate (R00258, EC 2.6.1.2). Catalysed by alanine-synthesizing transaminase: LHK_02491.
  Anthraniloyl-CoA <=> 2-Methylquinolin-4-ol. Anthraniloyl-CoA + 2 Malonyl-CoA <=> 2-Methylquinolin-4-ol + 3 CO2 + 3 CoA (R12049, EC 2.3.1.-). Catalysed by acyl carrier protein: acpP (LHK_00569).
  Indoleglycerol phosphate <=> Indole. Indoleglycerol phosphate <=> Indole + D-Glyceraldehyde 3-phosphate (R02340, EC 4.2.1.20). Catalysed by tryptophan synthase alpha chain: trpA; tryptophan synthase beta chain: trpB; tryptophan synthase beta chain: LHK_02546.
  D-4'-Phosphopantothenate <=> (R)-4'-Phosphopantothenoyl-L-cysteine. CTP + D-4'-Phosphopantothenate + L-Cysteine <=> CMP + Diphosphate + (R)-4'-Phosphopantothenoyl-L-cysteine (R04231, EC 6.3.2.5). Catalysed by phosphopantothenoylcysteine decarboxylase / phosphopantothenate---cysteine ligase: dfp (LHK_01909).
  (R)-4'-Phosphopantothenoyl-L-cysteine <=> Pantetheine 4'-phosphate. (R)-4'-Phosphopantothenoyl-L-cysteine <=> Pantetheine 4'-phosphate + CO2 (R03269, EC 4.1.1.36). Catalysed by phosphopantothenoylcysteine decarboxylase / phosphopantothenate---cysteine ligase: dfp.
  Acetate <=> Acetyl-CoA. ATP + Acetate + CoA <=> AMP + Diphosphate + Acetyl-CoA (R00235, EC 6.2.1.1). Catalysed by acetyl-CoA synthetase: acsA (LHK_01225).
  CO2 <=> Formate. Formate + NADP+ <=> CO2 + NADPH + H+ (R00134, EC 1.17.1.10). Catalysed by formate dehydrogenase (NADP+) beta subunit: LHK_02330.
  5,10-Methylenetetrahydrofolate <=> 5-Methyltetrahydrofolate. 5-Methyltetrahydrofolate + NAD+ <=> 5,10-Methylenetetrahydrofolate + NADH + H+ (R07168, EC 1.5.1.54). Catalysed by methylenetetrahydrofolate reductase (NADH): metF (LHK_00541).
  2-Dehydro-3-deoxy-6-phospho-D-gluconate <=> D-Glyceraldehyde 3-phosphate + Pyruvate (R05605, EC 4.1.2.14). Catalysed by 2-dehydro-3-deoxyphosphogluconate aldolase / (4S)-4-hydroxy-2-oxoglutarate aldolase: alkD (LHK_03117).
  Thiamin monophosphate <=> Thiamine. Thiamin monophosphate + H2O <=> Thiamine + Orthophosphate (R02135, EC 3.1.3.100). Catalysed by ribosome biogenesis GTPase / thiamine phosphate phosphatase: LHK_01380.
  Undecaprenyl phosphate alpha-L-Ara4FN <=> Undecaprenyl phosphate alpha-L-Ara4N. Undecaprenyl phosphate alpha-L-Ara4FN + H2O <=> Undecaprenyl phosphate alpha-L-Ara4N + Formate (R07662, EC 3.5.1.-). Catalysed by undecaprenyl phosphate-alpha-L-ara4FN deformylase: LHK_01200.
  L-Threonine <=> 2-Oxobutanoate. L-Threonine <=> 2-Oxobutanoate + Ammonia (R00996, EC 4.3.1.19). Catalysed by threonine dehydratase: ilvA (LHK_00976).
  L-Cystathionine <=> L-Cysteine. L-Cystathionine + H2O <=> L-Cysteine + Ammonia + 2-Oxobutanoate (R01001, EC 4.4.1.1). Catalysed by cystathionine gamma-lyase: metB (LHK_00716).
  7,8-Dihydroneopterin 3'-triphosphate <=> 6-Pyruvoyltetrahydropterin. 7,8-Dihydroneopterin 3'-triphosphate <=> 6-Pyruvoyltetrahydropterin + Triphosphate (R04286, EC 4.2.3.12). Catalysed by 6-pyruvoyltetrahydropterin/6-carboxytetrahydropterin synthase: LHK_01124.
  Futalosine <=> Dehypoxanthine futalosine. Futalosine + H2O <=> Dehypoxanthine futalosine + Hypoxanthine (R08587, EC 3.2.2.26). Catalysed by futalosine hydrolase: LHK_00108.
  Ammonia <=> L-Glutamine. ATP + L-Glutamate + Ammonia <=> ADP + Orthophosphate + L-Glutamine (R00253, EC 6.3.1.2). Catalysed by glutamine synthetase: glnA (LHK_01876).
  (2R)-3-Sulfolactate <=> 3-Sulfopyruvate. (2R)-3-Sulfolactate + NAD+ <=> 3-Sulfopyruvate + NADH + H+ (R07136, EC 1.1.1.37). Catalysed by malate dehydrogenase: mdh.
  3-Oxopropanoate <=> Acetyl-CoA. 3-Oxopropanoate + CoA + NAD+ <=> Acetyl-CoA + CO2 + NADH + H+ (R00705, EC 1.2.1.18, 1.2.1.27). Catalysed by malonate-semialdehyde dehydrogenase (acetylating) / methylmalonate-semialdehyde dehydrogenase: mmsA1 (LHK_00216).
  3-Oxopropanoate <=> Acetyl-CoA. 3-Oxopropanoate + CoA + NADP+ <=> Acetyl-CoA + CO2 + NADPH + H+ (R00706, EC 1.2.1.18). Catalysed by malonate-semialdehyde dehydrogenase (acetylating) / methylmalonate-semialdehyde dehydrogenase: mmsA1.
  Pantothenate <=> D-4'-Phosphopantothenate. ATP + Pantothenate <=> ADP + D-4'-Phosphopantothenate (R03018, EC 2.7.1.33). Catalysed by type III pantothenate kinase: LHK_03253.
  Dephospho-CoA <=> CoA. ATP + Dephospho-CoA <=> ADP + CoA (R00130, EC 2.7.1.24). Catalysed by dephospho-CoA kinase: coaE (LHK_00664).
  5-Carboxymethyl-2-hydroxymuconate <=> 5-Carboxy-2-oxohept-3-enedioate (R04379, EC 5.3.3.10). Catalysed by 5-carboxymethyl-2-hydroxymuconate isomerase: LHK_01186.
  1-Dephospho-KDO2-lipid A <=> 1-PEtN-KDO2-lipid A. Phosphatidylethanolamine + 1-Dephospho-KDO2-lipid A <=> Diacylglycerol + 1-PEtN-KDO2-lipid A (R12202, EC 2.7.8.43). Catalysed by lipid A ethanolaminephosphotransferase: LHK_01973.
  L-Arginine <=> N2-Succinyl-L-arginine. Succinyl-CoA + L-Arginine <=> CoA + N2-Succinyl-L-arginine (R00832, EC 2.3.1.109). Catalysed by arginine N-succinyltransferase: astA (LHK_01916), aruF (LHK_01917).
  N2-Succinyl-L-ornithine <=> N-Succinyl-L-glutamate 5-semialdehyde. N2-Succinyl-L-ornithine + 2-Oxoglutarate <=> N-Succinyl-L-glutamate 5-semialdehyde + L-Glutamate (R04217, EC 2.6.1.81). Catalysed by succinylornithine aminotransferase: argD (LHK_01918).
  L-Serine <=> Pyruvate. L-Serine <=> Pyruvate + Ammonia (R00220, EC 4.3.1.17, 4.3.1.19). Catalysed by L-serine dehydratase: sda-2 (LHK_02265); threonine dehydratase: ilvA.
  8-Amino-7-(carboxyamino)nonanoate <=> Dethiobiotin. 8-Amino-7-(carboxyamino)nonanoate + ATP <=> Dethiobiotin + ADP + Orthophosphate (R12934, EC 6.3.3.3). Catalysed by dethiobiotin synthetase: bioD.
  1D-myo-Inositol 3-phosphate <=> myo-Inositol. 1D-myo-Inositol 3-phosphate + H2O <=> myo-Inositol + Orthophosphate (R01187, EC 3.1.3.25). Catalysed by myo-inositol-1(or 4)-monophosphatase: suhB2 (LHK_00008), suhB (LHK_00343).
  L-Arginine <=> Guanidinoacetate. L-Arginine + Glycine <=> L-Ornithine + Guanidinoacetate (R00565, EC 2.1.4.1). Catalysed by glycine amidinotransferase: LHK_03077.
  (S)-Malate <=> Pyruvate + CO2. (S)-Malate + NADP+ <=> Pyruvate + CO2 + NADPH + H+ (R00216, EC 1.1.1.40). Catalysed by malate dehydrogenase (oxaloacetate-decarboxylating)(NADP+): maeB (LHK_01391).
  Sulfate <=> Adenylyl sulfate. ATP + Sulfate <=> Diphosphate + Adenylyl sulfate (R00529, EC 2.7.7.4). Catalysed by sulfate adenylyltransferase subunit 1: cysN (LHK_01695); sulfate adenylyltransferase subunit 2: LHK_01694.
  3'-Phosphoadenylyl sulfate <=> Sulfite. Thioredoxin + 3'-Phosphoadenylyl sulfate <=> Thioredoxin disulfide + Sulfite + Adenosine 3',5'-bisphosphate (R02021, EC 1.8.4.8). Catalysed by phosphoadenosine phosphosulfate reductase: cysH (LHK_00609).
  Sulfite <=> Hydrogen sulfide. Hydrogen sulfide + 3 NADP+ + 3 H2O <=> Sulfite + 3 NADPH + 3 H+ (R00858, EC 1.8.1.2). Catalysed by sulfite reductase (NADPH) hemoprotein beta-component: cysI (LHK_00610).
  UDP-alpha-D-galactose <=> UDP-glucose. UDP-glucose <=> UDP-alpha-D-galactose (R00291, EC 5.1.3.2). Catalysed by UDP-glucose 4-epimerase: LHK_02767, wbmG (LHK_02800), LHK_02801.
  2-Oxo-2,3-dihydrofuran-5-acetate <=> 3-Oxoadipate. 2-Oxo-2,3-dihydrofuran-5-acetate + H2O <=> 3-Oxoadipate (R02991, EC 3.1.1.24). Catalysed by 3-oxoadipate enol-lactonase: pcaD (LHK_00788).
  1-Acyl-sn-glycerol 3-phosphate <=> Phosphatidate. Phosphatidate + CoA <=> 1-Acyl-sn-glycerol 3-phosphate + Acyl-CoA (R02241, EC 2.3.1.51). Catalysed by 1-acyl-sn-glycerol-3-phosphate acyltransferase: LHK_00750.
  (S)-1-Pyrroline-5-carboxylate <=> L-Proline. L-Proline + NAD+ <=> (S)-1-Pyrroline-5-carboxylate + NADH + H+ (R01248, EC 1.5.1.2). Catalysed by pyrroline-5-carboxylate reductase: proC.
  UDP-N-acetyl-D-galactosamine <=> UDP-N-acetyl-D-galactosaminuronic acid. UDP-N-acetyl-D-galactosamine + 2 NAD+ + H2O <=> UDP-N-acetyl-D-galactosaminuronic acid + 2 NADH + 2 H+ (R06894, EC 1.1.1.-). Catalysed by UDP-N-acetyl-D-glucosamine/UDP-N-acetyl-D-galactosamine dehydrogenase: LHK_02806.
  Prephenate <=> Phenylpyruvate. Prephenate <=> Phenylpyruvate + H2O + CO2 (R01373, EC 4.2.1.51). Catalysed by chorismate mutase / prephenate dehydratase: pheA.
  Phenylpyruvate <=> L-Phenylalanine. L-Phenylalanine + 2-Oxoglutarate <=> Phenylpyruvate + L-Glutamate (R00694, EC 2.6.1.1, 2.6.1.9). Catalysed by aspartate aminotransferase: LHK_01340; histidinol-phosphate aminotransferase: his8-1, his8-2, LHK_02932.
  L-Ornithine <=> D-Ornithine (R00672, EC 5.1.1.10, 5.1.1.12). Catalysed by ornithine racemase: LHK_00295; amino-acid racemase: LHK_00054.
  L-Arogenate <=> L-Phenylalanine. L-Arogenate <=> L-Phenylalanine + H2O + CO2 (R00691, EC 4.2.1.51). Catalysed by chorismate mutase / prephenate dehydratase: pheA.
  D-Glucose 1-phosphate <=> D-Glucose 6-phosphate (R08639, EC 5.4.2.2). Catalysed by phosphomannomutase / phosphoglucomutase: algC.
  Thiosulfate <=> Tetrathionate. 2 Thiosulfate + 2 Ferricytochrome c <=> Tetrathionate + 2 Ferrocytochrome c (R00029, EC 1.8.2.2). Catalysed by thiosulfate dehydrogenase: LHK_00203.
  UDP-N-acetyl-alpha-D-glucosamine <=> UDP-N-acetyl-D-mannosamine (R00420, EC 5.1.3.14). Catalysed by UDP-N-acetylglucosamine 2-epimerase (non-hydrolysing): LHK_01421.
  Hexadecanoic acid <=> Palmitoyl-CoA. ATP + Hexadecanoic acid + CoA <=> AMP + Palmitoyl-CoA + Diphosphate (R01280, EC 6.2.1.3). Catalysed by long-chain-fatty-acid---CoA ligase: acs2 (LHK_00209), LHK_00715, fadD2 (LHK_01931).
  Ubiquinone + NADH + H+ => Ubiquinol + NAD+. Ubiquinone + NADH + H+ + 4 H+ <=> Ubiquinol + NAD+ + 4 H+ (R11945, EC 7.1.1.2). Catalysed by NADH-quinone oxidoreductase subunit A: LHK_00527; NADH-quinone oxidoreductase subunit B: nuoB2 (LHK_00528); NADH-quinone oxidoreductase subunit C: LHK_00529; NADH-quinone oxidoreductase subunit D: LHK_00530; NADH-quinone oxidoreductase subunit E: nuoE-1 (LHK_00531); NADH-quinone oxidoreductase subunit F: nuoF (LHK_00532); NADH-quinone oxidoreductase subunit G: nuoG (LHK_00533); NADH-quinone oxidoreductase subunit H: nuoH (LHK_00534); NADH-quinone oxidoreductase subunit I: nuoI (LHK_00535); NADH-quinone oxidoreductase subunit J: nuoJ (LHK_00536); NADH-quinone oxidoreductase subunit K: nuoK (LHK_00537); NADH-quinone oxidoreductase subunit L: nuoL (LHK_00538); NADH-quinone oxidoreductase subunit M: nuoM (LHK_00539); NADH-quinone oxidoreductase subunit N: nuoN (LHK_00540).
  D-Ribose 5-phosphate <=> 5-Phospho-alpha-D-ribose 1-diphosphate. ATP + D-Ribose 5-phosphate <=> AMP + 5-Phospho-alpha-D-ribose 1-diphosphate (R01049, EC 2.7.6.1). Catalysed by ribose-phosphate pyrophosphokinase: kprS (LHK_00312).
  2-Oxoadipate <=> Glutaryl-CoA. 2-Oxoadipate + CoA + NAD+ <=> Glutaryl-CoA + CO2 + NADH + H+ (R01933, EC 1.2.1.-). Catalysed by dihydrolipoyl dehydrogenase: lpdA1, LHK_01492, lpdA2; 2-oxoglutarate dehydrogenase E2 component (dihydrolipoamide succinyltransferase): sucB.
  Malonyl-[acyl-carrier protein] + Hexadecanoyl-[acp] <=> 3-Oxostearoyl-[acp]. Hexadecanoyl-[acp] + Malonyl-[acyl-carrier protein] <=> 3-Oxostearoyl-[acp] + Acyl-carrier protein + CO2 (R07762, EC 2.3.1.179). Catalysed by 3-oxoacyl-[acyl-carrier-protein] synthase II: LHK_00568.
  3-Oxostearoyl-[acp] <=> (3R)-3-Hydroxyoctadecanoyl-[acyl-carrier protein]. 3-Oxostearoyl-[acp] + NADPH + H+ <=> (3R)-3-Hydroxyoctadecanoyl-[acyl-carrier protein] + NADP+ (R07763, EC 1.1.1.100). Catalysed by 3-oxoacyl-[acyl-carrier protein] reductase: fabG, fabG2, LHK_00844.
  (3R)-3-Hydroxyoctadecanoyl-[acyl-carrier protein] <=> (2E)-Octadecenoyl-[acp]. (3R)-3-Hydroxyoctadecanoyl-[acyl-carrier protein] <=> (2E)-Octadecenoyl-[acp] + H2O (R07764, EC 2.3.1.-, 4.2.1.-). Catalysed by 3-hydroxyacyl-[acyl-carrier-protein] dehydratase: fabZ.
  (2E)-Octadecenoyl-[acp] <=> Octadecanoyl-[acyl-carrier protein]. (2E)-Octadecenoyl-[acp] + NADH + H+ <=> Octadecanoyl-[acyl-carrier protein] + NAD+ (R07765, EC 1.3.1.9). Catalysed by enoyl-[acyl-carrier protein] reductase I: fabI.
  Retinol <=> Retinal. Retinol + NAD+ <=> Retinal + NADH + H+ (R02124, EC 1.1.1.1). Catalysed by S-(hydroxymethyl)glutathione dehydrogenase / alcohol dehydrogenase: fdhG (LHK_02379).
  CoA <=> Acyl-carrier protein. CoA + Apo-[acyl-carrier protein] <=> Adenosine 3',5'-bisphosphate + Acyl-carrier protein (R01625, EC 2.7.8.7). Catalysed by holo-[acyl-carrier protein] synthase: acpS (LHK_01469).
  Acetoacetyl-CoA <=> Acetoacetate. ATP + Acetoacetate + CoA <=> AMP + Diphosphate + Acetoacetyl-CoA (R01357, EC 6.2.1.16). Catalysed by acetoacetyl-CoA synthetase: LHK_02059.
  Acetoacetyl-CoA <=> (S)-3-Hydroxybutanoyl-CoA. (S)-3-Hydroxybutanoyl-CoA + NADP+ <=> Acetoacetyl-CoA + NADPH + H+ (R01976, EC 1.1.1.157). Catalysed by 3-hydroxybutyryl-CoA dehydrogenase: LHK_00208, LHK_00989.
  (R)-3-Hydroxybutanoyl-CoA <=> Poly-beta-hydroxybutyrate. n (R)-3-Hydroxybutanoyl-CoA <=> Poly-beta-hydroxybutyrate + n CoA (R04254, EC 2.3.1.304). Catalysed by poly[(R)-3-hydroxyalkanoate] polymerase subunit PhaC: phaC (LHK_01111).
  3-Oxopropanoate <=> beta-Alanine. beta-Alanine + 2-Oxoglutarate <=> 3-Oxopropanoate + L-Glutamate (R00908, EC 2.6.1.19). Catalysed by 4-aminobutyrate aminotransferase: goaG.
  Propanoyl-CoA <=> Propanoyl phosphate. Propanoyl-CoA + Orthophosphate <=> Propanoyl phosphate + CoA (R00921, EC 2.3.1.8). Catalysed by phosphate acetyltransferase: ptb.
  Propanoyl-CoA <=> 2-Methylacetoacetyl-CoA. Propanoyl-CoA + Acetyl-CoA <=> CoA + 2-Methylacetoacetyl-CoA (R00927, EC 2.3.1.16). Catalysed by acetyl-CoA acyltransferase: fadA.
  Propanoyl-CoA <=> Enzyme N6-(S-propyldihydrolipoyl)lysine. Propanoyl-CoA + Enzyme N6-(dihydrolipoyl)lysine <=> CoA + Enzyme N6-(S-propyldihydrolipoyl)lysine (R10998, EC 2.3.1.168). Catalysed by 2-oxoisovalerate dehydrogenase E2 component (dihydrolipoyl transacylase): LHK_02269.
  L-Glutamate <=> L-Glutamine. L-Glutamine + H2O <=> L-Glutamate + Ammonia (R00256, EC 6.3.5.5). Catalysed by carbamoyl-phosphate synthase large subunit: carB; carbamoyl-phosphate synthase small subunit: carA.
  L-Glutamate <=> D-Glutamate (R00260, EC 5.1.1.3). Catalysed by glutamate racemase: murI (LHK_02504).
  2-Oxoglutarate <=> L-Glutamate. 2 L-Glutamate + NADP+ <=> L-Glutamine + 2-Oxoglutarate + NADPH + H+ (R00114, EC 1.4.1.13). Catalysed by glutamate synthase (NADPH) large chain: gltB; glutamate synthase (NADPH) small chain: gltD.
  L-Glutamate <=> (S)-1-Pyrroline-5-carboxylate. (S)-1-Pyrroline-5-carboxylate + NAD+ + 2 H2O <=> L-Glutamate + NADH + H+ (R00707, EC 1.2.1.88). Catalysed by RHH-type transcriptional regulator, proline utilization regulon repressor / proline dehydrogenase / delta 1-pyrroline-5-carboxylate dehydrogenase: putA.
  2-Oxoglutarate <=> L-Glutamate. L-Glutamate + NAD+ + H2O <=> 2-Oxoglutarate + Ammonia + NADH + H+ (R00243, EC 1.4.1.2). Catalysed by glutamate dehydrogenase: gdhA-2 (LHK_01887).
  (4R)-4-Hydroxy-2-oxoglutarate <=> L-erythro-4-Hydroxyglutamate. L-erythro-4-Hydroxyglutamate + 2-Oxoglutarate <=> (4R)-4-Hydroxy-2-oxoglutarate + L-Glutamate (R05052, EC 2.6.1.1). Catalysed by aspartate aminotransferase: LHK_01340.
  L-erythro-4-Hydroxyglutamate <=> L-1-Pyrroline-3-hydroxy-5-carboxylate. L-1-Pyrroline-3-hydroxy-5-carboxylate + NAD+ + 2 H2O <=> L-erythro-4-Hydroxyglutamate + NADH + H+ (R04444, EC 1.2.1.88). Catalysed by RHH-type transcriptional regulator, proline utilization regulon repressor / proline dehydrogenase / delta 1-pyrroline-5-carboxylate dehydrogenase: putA.
  L-erythro-4-Hydroxyglutamate <=> L-1-Pyrroline-3-hydroxy-5-carboxylate. L-1-Pyrroline-3-hydroxy-5-carboxylate + NADP+ + 2 H2O <=> L-erythro-4-Hydroxyglutamate + NADPH + H+ (R04445, EC 1.2.1.88). Catalysed by RHH-type transcriptional regulator, proline utilization regulon repressor / proline dehydrogenase / delta 1-pyrroline-5-carboxylate dehydrogenase: putA.
  L-erythro-4-Hydroxyglutamate <=> L-4-Hydroxyglutamate semialdehyde. L-erythro-4-Hydroxyglutamate + NADH + H+ <=> L-4-Hydroxyglutamate semialdehyde + NAD+ + H2O (R05051, EC 1.2.1.88). Catalysed by RHH-type transcriptional regulator, proline utilization regulon repressor / proline dehydrogenase / delta 1-pyrroline-5-carboxylate dehydrogenase: putA.
  Hydroxypyruvate <=> 2-Hydroxy-3-oxopropanoate (R01394, EC 5.3.1.22). Catalysed by hydroxypyruvate isomerase: LHK_00756.
  Glycine <=> L-Threonine. L-Threonine <=> Glycine + Acetaldehyde (R00751, EC 4.1.2.48). Catalysed by threonine aldolase: LHK_02154.
  Ammonia <=> Carbamoyl phosphate. ATP + Ammonia + HCO3- <=> ADP + Carbamoyl phosphate + H2O (R00150, EC 2.7.2.2). Catalysed by carbamate kinase: arcC-1 (LHK_02727), arcC-2 (LHK_02732).
  Carbamoyl phosphate + Oxamate <=> Oxalureate. Carbamoyl phosphate + Oxamate <=> Orthophosphate + Oxalureate (R02937, EC 2.1.3.5). Catalysed by oxamate carbamoyltransferase subunit AllF: fdrA (LHK_00979), LHK_01304; oxamate carbamoyltransferase subunit AllG: ylbE (LHK_00980); oxamate carbamoyltransferase subunit AllH: ylbF (LHK_00981).
  Acetate <=> Acetyl adenylate. ATP + Acetate <=> Diphosphate + Acetyl adenylate (R00316, EC 6.2.1.1). Catalysed by acetyl-CoA synthetase: acsA.
  Acetyl adenylate <=> Acetyl-CoA. Acetyl adenylate + CoA <=> AMP + Acetyl-CoA (R00236, EC 6.2.1.1). Catalysed by acetyl-CoA synthetase: acsA.
  Methylphosphonate <=> alpha-D-Ribose 1-methylphosphonate 5-triphosphate. ATP + Methylphosphonate <=> alpha-D-Ribose 1-methylphosphonate 5-triphosphate + Adenine (R10185, EC 2.7.8.37). Catalysed by alpha-D-ribose 1-methylphosphonate 5-triphosphate synthase subunit PhnL: phnL (LHK_01582); alpha-D-ribose 1-methylphosphonate 5-triphosphate synthase subunit PhnI: phnI (LHK_01585); alpha-D-ribose 1-methylphosphonate 5-triphosphate synthase subunit PhnH: phnH (LHK_01586); alpha-D-ribose 1-methylphosphonate 5-triphosphate synthase subunit PhnG: phnG (LHK_01587).
